160490.10 (emmamglass/PATHGENN): Nicotinate and nicotinamide metabolism
Organism: Streptococcus pyogenes M1 GAS
13 reactions and 16 genes.
The model file names no subsystems; reactions are grouped by the subsystem or pathway that their identifiers have in BiGG, VMH, KEGG or MetaCyc, so a group may be only a fragment of its pathway.
Gene identifiers with a prefix, such as spy:SPy_0165, appear to be sequence matches in KEGG and can belong to other species.

- H2O + NAD -> H+ + Nicotinamide + ADPribose in the cytosol. Nadase (EC 3.2.2.5, 3.2.2.6), encoded by spy:SPy_0165.
- N-Ribosylnicotinamide + Phosphate <-> Nicotinamide + H+ + Ribose 1-phosphate in the cytosol. N-Ribosylnicotinamide:orthophosphate ribosyltransferase (EC 2.4.2.1), encoded by spy:SPy_0892 or spy:SPy_0894.
- H2O + Nicotinamide <-> NH3 + Niacin in the cytosol. Nicotinamidase (EC 3.5.1.19, 3.5.1.4), encoded by ast:Asulf_01056.
- Nicotinate D-ribonucleoside + Phosphate <-> Niacin + H+ + Ribose 1-phosphate in the cytosol. Nicotinate D-ribonucleoside:orthophosphate ribosyltransferase (EC 2.4.2.1), encoded by spy:SPy_0892 or spy:SPy_0894.
- PPi + Nicotinate ribonucleotide <-> PRPP + Niacin in the cytosol. Nicotinate Phosphoribosyltransferase (EC 2.4.2.11), encoded by spy:SPy_1653 or aaxa:NCTC10138_01451.
- ATP + NAD <-> NADP + ADP + H+ in the cytosol. Rxnbwi-19.X (EC 2.7.1.23), encoded by spy:SPy_1126.
- Nicotinamide ribonucleotide + H2O <-> Nicotinate ribonucleotide + NH3 in the cytosol. Nicotinamide-D-ribonucleotide amidohydrolase (EC 3.5.1.42), encoded by spy:SPy_2117.
- H2O + Nicotinate ribonucleotide -> Phosphate + Nicotinate D-ribonucleoside in the cytosol. Nicotinate D-ribonucleotide phosphohydrolase (EC 3.1.3.5), encoded by paee:R70331_06225 or bih:BIP78_1623 or spy:SPy_0872.
- ATP + Nicotinate ribonucleotide -> PPi + Deamido-NAD in the cytosol. Atp:Nicotinamide-Nucleotide Adenylyltransferase, Nucleus (EC 2.7.7.1, 2.7.7.18), encoded by spy:SPy_0308 or mul:MUL_3692 or smf:Smon_0517 or lbw:C3V36_10360.
- Deamido-NAD + ATP + NH3 -> NAD + PPi + AMP + 2 H+ in the cytosol. Nad(+) Synthetase (EC 6.3.1.5, 6.3.5.1), encoded by spy:SPy_1652.
- H2O + Nicotinamide ribonucleotide <-> Phosphate + N-Ribosylnicotinamide in the cytosol. Nicotinamide ribonucleotide phosphohydrolase (EC 3.1.3.5), encoded by paee:R70331_06225 or bih:BIP78_1623 or spy:SPy_0872.
- ATP + N-Ribosylnicotinamide <-> ADP + H+ + Nicotinamide ribonucleotide in the cytosol. ATP:N-ribosylnicotinamide 5'-phosphotransferase (EC 2.7.1.22), encoded by smf:Smon_0517.
- ATP + Nicotinamide ribonucleotide <-> NAD + PPi in the cytosol. Atp:Nicotinamide-Nucleotide Adenylyltransferase, Nucleus (EC 2.7.7.1, 2.7.7.18), encoded by spy:SPy_0308 or mul:MUL_3692 or smf:Smon_0517 or lbw:C3V36_10360.

Genes: spy:SPy_2117, spy:SPy_0892, spy:SPy_0894, spy:SPy_1652, spy:SPy_1653, aaxa:NCTC10138_01451, paee:R70331_06225, bih:BIP78_1623, spy:SPy_0872, spy:SPy_0308, mul:MUL_3692, smf:Smon_0517, lbw:C3V36_10360, ast:Asulf_01056, spy:SPy_0165, spy:SPy_1126